Redox Metabolism in an organism or community that the file does not name
Subsystem of SRR9205809.asm1 (Gibbons-Lab/2021_microbiome_course_data), a genome-scale metabolic model of an organism or community that the file does not name. It holds 4 reactions and 4 genes.
The model file names no subsystems; reactions are grouped by the subsystem or pathway that their identifiers have in BiGG, VMH, KEGG or MetaCyc, so a group may be only a fragment of its pathway.

- 2 H+ [cytosol] + Menaquinol 8 [cytosol] + 0.5 O2 [cytosol] -> H2O [cytosol] + 2 H+ [extracellular space] + Menaquinone 8 [cytosol]. CYTBD2, encoded by k141_27_70 and k141_49_81. MetaNetX MNXR97032.
- Ethanolamine + Reduced FMN + O2 -> Acetaldehyde + FMN C17H19N4O9P + Nitrite + 6 H+ in the cytosol. Nitronate Monooxygenase, encoded by k141_13_20.
- Carboxymycobactin T (R=8 carbon, final carbon is carboxyl group) [cytosol] + Iron (Fe3+) [extracellular space] -> Iron(III) chelated carboxymycobactin T (R=8 carbon, final carbon is carboxyl group) [cytosol]. CMCBTFL, encoded by k141_66_35. MetaNetX MNXR96798.
- Iron(III) chelated carboxymycobactin T (R=8 carbon, final carbon is carboxyl group) -> Carboxymycobactin T (R=8 carbon, final carbon is carboxyl group) + Iron (Fe3+) + H+ in the cytosol. CMCBTFU, encoded by k141_66_35. MetaNetX MNXR96799.

Genes: k141_66_35, k141_27_70, k141_49_81, k141_13_20